Starch and sucrose metabolism in an organism or community that the file does not name
Subsystem of allOutput (diCenzo-GC/S_meliloti_pSymA_swapping), a genome-scale metabolic model of an organism or community that the file does not name. It holds 10 reactions and 7 genes.
The model file names no subsystems; reactions are grouped by the subsystem or pathway that their identifiers have in BiGG, VMH, KEGG or MetaCyc, so a group may be only a fragment of its pathway.

1. cellobiose glucohydrolase (rxn00020c_c0), EC 3.2.1.21
   H2O + CELB <-> 2 beta-D-Glucose  (cytosol)
   Genes: smc03160 or smc03160

2. gentiobiose glucohydrolase (rxn00020g_c0), EC 3.2.1.21
   H2O + Gentiobiose <-> 2 beta-D-Glucose  (cytosol)
   Genes: smc03160 or smc03160

3. salicin glucohydrolase (rxn00020s_c0), EC 3.2.1.21
   H2O + Salicin <-> beta-D-Glucose + SALC  (cytosol)
   Genes: smc03160 or smc03160

4. alpha D Glucoside glucohydrolase maltose (rxn00022m_c0), EC 3.2.1.20
   H2O + Maltose -> 2 D-Glucose  (cytosol)
   Genes: (smc01532 or smc03064) or (smc01532 or smc03064)

5. alpha D Glucoside glucohydrolase sucrose (rxn00022s_c0), EC 3.2.1.20
   H2O + Sucrose -> D-Glucose + D-Fructose  (cytosol)
   Genes: (smc01532 or smc03064) or (smc01532 or smc03064)

6. ATP:alpha-D-glucose-1-phosphate adenyltransferase (rxn00695_c0), EC 2.7.7.27
   ATP + Glucose-1-phosphate <-> PPi + ADPglucose  (cytosol)
   Genes: smc03923 or (smc03923)

7. CTP:D-glucose-1-phosphate cytidylyltransferase (rxn00702_c0), EC 2.7.7.33
   Glucose-1-phosphate + CTP <-> PPi + CDP-glucose  (cytosol)
   Genes: Annotation_Ak83.CDS.9962

8. UDP-D-glucuronate carboxy-lyase (rxn01007), EC 4.1.1.35
   H+ + UDPglucuronate <-> CO2 + UDP-xylose  (cytosol)
   Genes: Annotation_Ak83.CDS.9207

9. Maltose alpha-D-glucosylmutase (rxn01134_c0), EC 5.4.99.16
   Maltose <-> TRHL  (cytosol)
   Genes: Annotation_Ak83.CDS.9549

10. Trehalose-6-phosphate phosphohydrolase (rxn02004), EC 3.1.3.12
   H2O + Trehalose 6-phosphate -> H+ + Phosphate + TRHL  (cytosol)
   Genes: unknown gene